Reactions with no subsystem in Lactobacillus ultunensis DSM 16047 (part 2 of 2)
Subsystem of Lactobacillus ultunensis DSM 16047 (Tjmoutinho/Lactobacillus), a genome-scale metabolic model of Lactobacillus ultunensis DSM 16047. It holds 321 reactions and 196 genes.

- NADPH + H+ + 13-methyl-3-oxo-tetra-decanoyl-ACP -> NADP + 13-methyl-3-hydroxy-tetra-decanoyl-ACP in the cytosol. 13-methyl-3-oxo-tetra-decanoyl-ACP:NADP+ oxidoreductase (EC 1.1.1.0), no gene assigned.
- 13-methyl-3-hydroxy-tetra-decanoyl-ACP -> H2O + 13-methyl-trans-tetra-dec-2-enoyl-ACP in the cytosol. 13-methyl-3-hydroxy-tetra-decanoyl-ACP hydro-lyase (EC 4.2.1.0), no gene assigned.
- NADH + H+ + 13-methyl-trans-tetra-dec-2-enoyl-ACP -> NAD + 13-methyl-tetra-decanoyl-ACP in the cytosol. 13-methyl-trans-tetra-dec-2-enoyl-ACP:NAD+ oxidoreductase (A-specific) (EC 1.3.1.0), encoded by 525365_._3_._peg_._1446.
- Malonyl-acyl-carrierprotein- + 13-methyl-tetra-decanoyl-ACP -> CO2 + ACP + 15-methyl-3-oxo-hexa-decanoyl-ACP in the cytosol. 13-methyl-tetra-decanoyl-ACP:malonyl-[acyl-carrier-protein] C-acyltransferase (decarboxylating) (EC 2.3.1.0), encoded by 525365_._3_._peg_._1452 and 525365_._3_._peg_._1456.
- NADPH + H+ + 15-methyl-3-oxo-hexa-decanoyl-ACP -> NADP + 15-methyl-3-hydroxy-hexa-decanoyl-ACP in the cytosol. 15-methyl-3-oxo-hexa-decanoyl-ACP:NADP+ oxidoreductase (EC 1.1.1.0), no gene assigned.
- 15-methyl-3-hydroxy-hexa-decanoyl-ACP -> H2O + 15-methyl-trans-hexa-dec-2-enoyl-ACP in the cytosol. 15-methyl-3-hydroxy-hexa-decanoyl-ACP hydro-lyase (EC 4.2.1.0), no gene assigned.
- NADH + H+ + 15-methyl-trans-hexa-dec-2-enoyl-ACP -> NAD + 15-methyl-hexa-decanoyl-ACP in the cytosol. 15-methyl-trans-hexa-dec-2-enoyl-ACP:NAD+ oxidoreductase (A-specific) (EC 1.3.1.0), encoded by 525365_._3_._peg_._1446.
- NADPH + H+ + 4-methyl-3-oxo-hexanoyl-ACP -> NADP + 4-methyl-3-hydroxy-hexanoyl-ACP in the cytosol. 4-methyl-3-oxo-hexanoyl-ACP:NADP+ oxidoreductase (EC 1.1.1.0), no gene assigned.
- 4-methyl-3-hydroxy-hexanoyl-ACP -> H2O + 4-methyl-trans-hex-2-enoyl-ACP in the cytosol. 4-methyl-3-hydroxy-hexanoyl-ACP hydro-lyase (EC 4.2.1.0), no gene assigned.
- NADH + H+ + 4-methyl-trans-hex-2-enoyl-ACP -> NAD + 4-methyl-hexanoyl-ACP in the cytosol. 4-methyl-trans-hex-2-enoyl-ACP:NAD+ oxidoreductase (A-specific) (EC 1.3.1.0), encoded by 525365_._3_._peg_._1446.
- Malonyl-acyl-carrierprotein- + 4-methyl-hexanoyl-ACP -> CO2 + ACP + 6-methyl-3-oxo-octanoyl-ACP in the cytosol. 4-methyl-hexanoyl-ACP:malonyl-[acyl-carrier-protein] C-acyltransferase (decarboxylating) (EC 2.3.1.0), encoded by 525365_._3_._peg_._1452 and 525365_._3_._peg_._1456.
- NADPH + H+ + 6-methyl-3-oxo-octanoyl-ACP -> NADP + 6-methyl-3-hydroxy-octanoyl-ACP in the cytosol. 6-methyl-3-oxo-octanoyl-ACP:NADP+ oxidoreductase (EC 1.1.1.0), no gene assigned.
- 6-methyl-3-hydroxy-octanoyl-ACP -> H2O + 6-methyl-trans-oct-2-enoyl-ACP in the cytosol. 6-methyl-3-hydroxy-octanoyl-ACP hydro-lyase (EC 4.2.1.0), no gene assigned.
- NADH + H+ + 6-methyl-trans-oct-2-enoyl-ACP -> NAD + 6-methyl-octanoyl-ACP in the cytosol. 6-methyl-trans-oct-2-enoyl-ACP:NAD+ oxidoreductase (A-specific) (EC 1.3.1.0), encoded by 525365_._3_._peg_._1446.
- Malonyl-acyl-carrierprotein- + 6-methyl-octanoyl-ACP -> CO2 + ACP + 8-methyl-3-oxo-decanoyl-ACP in the cytosol. 6-methyl-octanoyl-ACP:malonyl-[acyl-carrier-protein] C-acyltransferase (decarboxylating) (EC 2.3.1.0), encoded by 525365_._3_._peg_._1452 and 525365_._3_._peg_._1456.
- NADPH + H+ + 8-methyl-3-oxo-decanoyl-ACP -> NADP + 8-methyl-3-hydroxy-decanoyl-ACP in the cytosol. 8-methyl-3-oxo-decanoyl-ACP:NADP+ oxidoreductase (EC 1.1.1.0), no gene assigned.
- 8-methyl-3-hydroxy-decanoyl-ACP -> H2O + 8-methyl-trans-dec-2-enoyl-ACP in the cytosol. 8-methyl-3-hydroxy-decanoyl-ACP hydro-lyase (EC 4.2.1.0), no gene assigned.
- NADH + H+ + 8-methyl-trans-dec-2-enoyl-ACP -> NAD + 8-methyl-decanoyl-ACP in the cytosol. 8-methyl-trans-dec-2-enoyl-ACP:NAD+ oxidoreductase (A-specific) (EC 1.3.1.0), encoded by 525365_._3_._peg_._1446.
- Malonyl-acyl-carrierprotein- + 8-methyl-decanoyl-ACP -> CO2 + ACP + 10-methyl-3-oxo-dodecanoyl-ACP in the cytosol. 8-methyl-decanoyl-ACP:malonyl-[acyl-carrier-protein] C-acyltransferase (decarboxylating) (EC 2.3.1.0), encoded by 525365_._3_._peg_._1452 and 525365_._3_._peg_._1456.
- NADPH + H+ + 10-methyl-3-oxo-dodecanoyl-ACP -> NADP + 10-methyl-3-hydroxy-dodecanoyl-ACP in the cytosol. 10-methyl-3-oxo-dodecanoyl-ACP:NADP+ oxidoreductase (EC 1.1.1.0), no gene assigned.
- 10-methyl-3-hydroxy-dodecanoyl-ACP -> H2O + 10-methyl-trans-dodec-2-enoyl-ACP in the cytosol. 10-methyl-3-hydroxy-dodecanoyl-ACP hydro-lyase (EC 4.2.1.0), no gene assigned.
- NADH + H+ + 10-methyl-trans-dodec-2-enoyl-ACP -> NAD + 10-methyl-dodecanoyl-ACP in the cytosol. 10-methyl-trans-dodec-2-enoyl-ACP:NAD+ oxidoreductase (A-specific) (EC 1.3.1.0), encoded by 525365_._3_._peg_._1446.
- Malonyl-acyl-carrierprotein- + 10-methyl-dodecanoyl-ACP -> CO2 + ACP + 12-methyl-3-oxo-tetra-decanoyl-ACP in the cytosol. 10-methyl-dodecanoyl-ACP:malonyl-[acyl-carrier-protein] C-acyltransferase (decarboxylating) (EC 2.3.1.0), encoded by 525365_._3_._peg_._1452 and 525365_._3_._peg_._1456.
- NADPH + H+ + 12-methyl-3-oxo-tetra-decanoyl-ACP -> NADP + 12-methyl-3-hydroxy-tetra-decanoyl-ACP in the cytosol. 12-methyl-3-oxo-tetra-decanoyl-ACP:NADP+ oxidoreductase (EC 1.1.1.0), no gene assigned.
- 12-methyl-3-hydroxy-tetra-decanoyl-ACP -> H2O + 12-methyl-trans-tetra-dec-2-enoyl-ACP in the cytosol. 12-methyl-3-hydroxy-tetra-decanoyl-ACP hydro-lyase (EC 4.2.1.0), no gene assigned.
- NADH + H+ + 12-methyl-trans-tetra-dec-2-enoyl-ACP -> NAD + 12-methyl-tetra-decanoyl-ACP in the cytosol. 12-methyl-trans-tetra-dec-2-enoyl-ACP:NAD+ oxidoreductase (A-specific) (EC 1.3.1.0), encoded by 525365_._3_._peg_._1446.
- Malonyl-acyl-carrierprotein- + 12-methyl-tetra-decanoyl-ACP -> CO2 + ACP + 14-methyl-3-oxo-hexa-decanoyl-ACP in the cytosol. 12-methyl-tetra-decanoyl-ACP:malonyl-[acyl-carrier-protein] C-acyltransferase (decarboxylating) (EC 2.3.1.0), encoded by 525365_._3_._peg_._1452 and 525365_._3_._peg_._1456.
- NADPH + H+ + 14-methyl-3-oxo-hexa-decanoyl-ACP -> NADP + 14-methyl-3-hydroxy-hexa-decanoyl-ACP in the cytosol. 14-methyl-3-oxo-hexa-decanoyl-ACP:NADP+ oxidoreductase (EC 1.1.1.0), no gene assigned.
- 14-methyl-3-hydroxy-hexa-decanoyl-ACP -> H2O + 14-methyl-trans-hexa-dec-2-enoyl-ACP in the cytosol. 14-methyl-3-hydroxy-hexa-decanoyl-ACP hydro-lyase (EC 4.2.1.0), no gene assigned.
- NADH + H+ + 14-methyl-trans-hexa-dec-2-enoyl-ACP -> NAD + 14-methyl-hexa-decanoyl-ACP in the cytosol. 14-methyl-trans-hexa-dec-2-enoyl-ACP:NAD+ oxidoreductase (A-specific) (EC 1.3.1.0), encoded by 525365_._3_._peg_._1446.
- -> DNA replication in the cytosol. DNA replication, encoded by (525365_._3_._peg_._1006 or 525365_._3_._peg_._264) and 525365_._3_._peg_._1078 and 525365_._3_._peg_._1080 and 525365_._3_._peg_._1081 and 525365_._3_._peg_._1084 and 525365_._3_._peg_._1085 and 525365_._3_._peg_._1331 and 525365_._3_._peg_._1530 and 525365_._3_._peg_._157 and 525365_._3_._peg_._1829 and 525365_._3_._peg_._1835 and 525365_._3_._peg_._270 and 525365_._3_._peg_._271 and 525365_._3_._peg_._278 and 525365_._3_._peg_._290 and 525365_._3_._peg_._533 and 525365_._3_._peg_._534 and 525365_._3_._peg_._583 and 525365_._3_._peg_._95.
- ATP + Guanidinoethyl methyl phosphate <-> ADP + H+ + N'-Phosphoguanidinoethyl methyl phosphate in the cytosol. ATP:guanidinoethyyl-methyl-phosphate phosphotransferase (EC 2.7.3.7), encoded by 525365_._3_._peg_._431.
- ATP + H+ + ribose-5-phosphate <-> ADP + Ribose 1,5-bisphosphate in the cytosol. ATP:D-ribose-5-phosphate 1-phosphotransferase (EC 2.7.1.18), encoded by 525365_._3_._peg_._1378.
- H2O + Deoxylimonate <-> H+ + Deoxylimononic acid D-ring-lactone in the cytosol. Deoxylimonate A-ring-lactonohydrolase (EC 3.1.1.46), encoded by 525365_._3_._peg_._483.
- CTP + 1,2-diisohexadecanoyl-sn-glycerol 3-phosphate <-> PPi + H+ + CDP-1,2-diisohexadecanoylglycerol in the cytosol. isohexadecanoyl-phosphatidate cytidylyltransferase (EC 2.7.7.41), encoded by 525365_._3_._peg_._1304.
- CMP-N-acetylneuraminate + GT1a <-> CMP + H+ + GQ1 in the cytosol. rxn03463 (EC 2.4.99.8), encoded by 525365_._3_._peg_._88.
- Neu5Ac + GT1b <-> H2O + GQ1 in the cytosol. Acylneuraminyl hydrolase (EC 3.2.1.18), encoded by 525365_._3_._peg_._1476 or 525365_._3_._peg_._199.
- H2O + LACT <-> D-Glucose + Galactose in the cytosol. Lactose galactohydrolase (EC 3.2.1.108, 3.2.1.23), encoded by 525365_._3_._peg_._1472 or 525365_._3_._peg_._1469 or 525365_._3_._peg_._1473 or 525365_._3_._peg_._1469.
- H2O + Maltopentaose <-> D-Glucose + Maltotetraose in the cytosol. Maltodextrin glucosidase (maltopentaose), encoded by 525365_._3_._peg_._818.
- H2O + Maltohexaose <-> D-Glucose + Maltopentaose in the cytosol. Maltodextrin glucosidase (maltohexaose), encoded by 525365_._3_._peg_._818.
- H2O + Maltotetraose <-> D-Glucose + Amylotriose in the cytosol. Maltodextrin glucosidase (maltotetraose), encoded by 525365_._3_._peg_._818.
- D-Glucose <-> D-Fructose in the cytosol. D-glucose aldose-ketose-isomerase (EC 5.3.1.5), encoded by 525365_._3_._peg_._60.
- ATP + D-Fructose <-> ADP + H+ + D-fructose-6-phosphate in the cytosol. ATP:D-fructose 6-phosphotransferase (EC 2.7.1.1, 2.7.1.4), encoded by 525365_._3_._peg_._1071.
- ITP + D-fructose-6-phosphate <-> H+ + IDP + D-fructose-1,6-bisphosphate in the cytosol. ITP:D-fructose-6-phosphate 1-phosphotransferase (EC 2.7.1.11), encoded by 525365_._3_._peg_._1112 or 525365_._3_._peg_._1113.
- UTP + D-fructose-6-phosphate <-> UDP + H+ + D-fructose-1,6-bisphosphate in the cytosol. UTP:D-fructose-6-phosphate 1-phosphotransferase (EC 2.7.1.11), encoded by 525365_._3_._peg_._1112 or 525365_._3_._peg_._1113.
- ADP + D-fructose-6-phosphate <-> AMP + 2 H+ + D-fructose-1,6-bisphosphate in the cytosol. ADP:D-fructose-6-phosphate 1-phosphotransferase (EC 2.7.1.146), encoded by 525365_._3_._peg_._633.
- CTP + D-fructose-6-phosphate <-> H+ + CDP + D-fructose-1,6-bisphosphate in the cytosol. CTP:D-fructose-6-phosphate 1-phosphotransferase (EC 2.7.1.11), encoded by 525365_._3_._peg_._1112 or 525365_._3_._peg_._1113.
- D-mannose-6-phosphate <-> D-fructose-6-phosphate in the cytosol. D-mannose-6-phosphate aldose-ketose-isomerase (EC 5.3.1.8), encoded by 525365_._3_._peg_._40.
- D-glucose-6-phosphate <-> D-fructose-6-phosphate in the cytosol. D-glucose-6-phosphate aldose-ketose-isomerase (EC 5.3.1.9), encoded by 525365_._3_._peg_._60.
- H2O + Maltoheptaose <-> D-Glucose + Maltohexaose in the cytosol. Maltodextrin glucosidase (maltoheptaose), encoded by 525365_._3_._peg_._818.
- H2O + alpha-Methyl-D-glucoside <-> D-Glucose + Methanol in the cytosol. beta-glucosidase (methyl-alpha-D-glucoside) (EC 3.2.1.21), encoded by 525365_._3_._peg_._1476 or 525365_._3_._peg_._199.
- H2O + beta-Methylglucoside <-> D-Glucose + Methanol in the cytosol. beta-glucosidase (EC 3.2.1.21), encoded by 525365_._3_._peg_._1476 or 525365_._3_._peg_._199.
- H2O + GA1 <-> Galactose + GA2 in the cytosol. Gal-beta1->3GalNAc-beta1->4Gal-beta1->4Glc-beta1->1'Cer galactohydrolase (EC 3.2.1.23), encoded by 525365_._3_._peg_._1469.
- H2O + GM2 <-> Neu5Ac + GA2 in the cytosol. rxn06752 (EC 3.2.1.18), encoded by 525365_._3_._peg_._1476 or 525365_._3_._peg_._199.
- Neu5Ac + LacCer <-> H2O + GM3 in the cytosol. rxn06394 (EC 3.2.1.18), encoded by 525365_._3_._peg_._1476 or 525365_._3_._peg_._199.
- H2O + GT1b <-> Neu5Ac + GD1b in the cytosol. rxn03467 (EC 3.2.1.18), encoded by 525365_._3_._peg_._1476 or 525365_._3_._peg_._199.
- Neu5Ac + GM1 <-> H2O + GD1a in the cytosol. rxn06760 (EC 3.2.1.18), encoded by 525365_._3_._peg_._1476 or 525365_._3_._peg_._199.
- CMP-N-acetylneuraminate + GD1a <-> CMP + H+ + GT1b in the cytosol. rxn03185 (EC 2.4.99.8), encoded by 525365_._3_._peg_._88.
- CMP-N-acetylneuraminate + GM1 <-> CMP + H+ + GD1b in the cytosol. rxn06759 (EC 2.4.99.8), encoded by 525365_._3_._peg_._88.
- ATP + Nucleoside phosphate <-> ADP + NDP in the cytosol. ATP:nucleoside-phosphate phosphotransferase (EC 2.7.4.4), encoded by 525365_._3_._peg_._93.
- CTP + 1,2-ditetradec-7-enoyl-sn-glycerol 3-phosphate <-> PPi + H+ + CDP-1,2-ditetradec-7-enoylglycerol in the cytosol. CDP-diacylglycerol synthetase (n-C14:1) (EC 2.7.7.41), encoded by 525365_._3_._peg_._1304.
- H2S2O3 + O-Acetyl-L-serine + trdrd -> Acetate + H+ + Sulfite + L-Cysteine + trdox in the cytosol. O3-acetyl-L-serine:thiosulfate 2-amino-2-carboxyethyltransferase (reducing, L-cysteine-forming) (EC 2.5.1.47, 2.5.1.49), encoded by 525365_._3_._peg_._1279.
- Citrate <-> Acetate + Oxaloacetate in the cytosol. citrate oxaloacetate-lyase (forming acetate from the pro-S carboxymethyl group of citrate) (EC 4.1.3.6), encoded by 525365_._3_._peg_._223 or 525365_._3_._peg_._224 or 525365_._3_._peg_._222.
- NADH + H+ + 2-Demethylmenaquinone 8 -> NAD + 2-Demethylmenaquinol 8 in the cytosol. quinone reductase (EC 1.6.5.2, 1.6.5.3), encoded by 525365_._3_._peg_._1177.
- NAD + (R)-Mandelate <-> NADH + H+ + Benzoylformate in the cytosol. rxn02687 (EC 1.1.1.379, 1.2.1.-), encoded by 525365_._3_._peg_._176.
- H+ + 2-Aryl-2-methylmalonate <-> CO2 + 2-Arylpropionate in the cytosol. 2-Aryl-2-methylmalonate carboxy-lyase (EC 4.1.1.76), encoded by 525365_._3_._peg_._1854.
- ATP + Volemulose <-> ADP + Sedoheptulose 1-phosphate in the cytosol. ATP:sedoheptulose 1-phosphotransferase (EC 2.7.1.3), encoded by 525365_._3_._peg_._986.
- NADH + 2 H+ + Riboflavin <-> NAD + Reduced riboflavin in the cytosol. reduced-riboflavin:NAD+ oxidoreductase (EC 1.5.1.30, 1.5.1.41), encoded by 525365_._3_._peg_._85.
- NAD + TTP <-> NADP + H+ + dTDP in the cytosol. NAD kinase (dTTP) (EC 2.7.1.23), encoded by 525365_._3_._peg_._703.
- H2O + gly-pro-L -> Glycine + L-Proline in the cytosol. methionyl aminopeptidase, encoded by 525365_._3_._peg_._678 or 525365_._3_._peg_._81.
- CTP + 1,2-diisotetradecanoyl-sn-glycerol 3-phosphate <-> PPi + H+ + CDP-1,2-diisotetradecanoylglycerol in the cytosol. isotetradecanoyl-phosphatidate cytidylyltransferase (EC 2.7.7.41), encoded by 525365_._3_._peg_._1304.
- L-Lactate + Ubiquinone-8 -> Pyruvate + Ubiquinol-8 in the cytosol. lactate oxidation (EC 1.1.2.3), encoded by 525365_._3_._peg_._1506 or 525365_._3_._peg_._1732 or 525365_._3_._peg_._216.
- H2O + H+ + Biuret <-> CO2 + NH3 + Urea in the cytosol. Biuret amidohydrolase (EC 3.5.1.84), encoded by 525365_._3_._peg_._148 or 525365_._3_._peg_._775.
- NADH + H+ + 14-methyl-trans-pentadec-2-enoyl-ACP -> NAD + 14-methyl-pentadecanoyl-ACP in the cytosol. 14-methyl-trans-pentadec-2-enoyl-ACP:NAD+ oxidoreductase (A-specific) (EC 1.3.1.0), encoded by 525365_._3_._peg_._1446.
- ATP + NH3 + Undecaprenyl-diphospho-N-acetylmuramoyl-(N-acetylglucosamine)-L-alanyl-D-glutamyl-L-lysyl-D-alanyl-D-alanine -> ADP + Phosphate + H+ + Undecaprenyl-diphospho-N-acetylmuramoyl-(N-acetylglucosamine)-L-alanyl-D-glutaminyl-L-lysyl-D-alanyl-D-alanine in the cytosol. Undecaprenyl-diphospho-N-acetylmuramoyl-(N-acetylglucosamine)- (EC 6.3.1.2), encoded by 525365_._3_._peg_._1493.
- NADH + H+ + 10-methyl-trans-undec-2-enoyl-ACP -> NAD + 10-methyl-undecanoyl-ACP in the cytosol. 10-methyl-trans-undec-2-enoyl-ACP:NAD+ oxidoreductase (A-specific) (EC 1.3.1.0), encoded by 525365_._3_._peg_._1446.
- Malonyl-acyl-carrierprotein- + 10-methyl-undecanoyl-ACP -> CO2 + ACP + 12-methyl-3-oxo-tridecanoyl-ACP in the cytosol. 10-methyl-undecanoyl-ACP:malonyl-[acyl-carrier-protein] C-acyltransferase (decarboxylating) (EC 2.3.1.0), encoded by 525365_._3_._peg_._1452 and 525365_._3_._peg_._1456.
- NADH + H+ + 6-methyl-trans-hept-2-enoyl-ACP -> NAD + 6-methyl-heptanoyl-ACP in the cytosol. 6-methyl-trans-hept-2-enoyl-ACP:NAD+ oxidoreductase (A-specific) (EC 1.3.1.0), encoded by 525365_._3_._peg_._1446.
- Malonyl-acyl-carrierprotein- + 6-methyl-heptanoyl-ACP -> CO2 + ACP + 8-methyl-3-oxo-nonanoyl-ACP in the cytosol. 6-methyl-heptanoyl-ACP:malonyl-[acyl-carrier-protein] C-acyltransferase (decarboxylating) (EC 2.3.1.0), encoded by 525365_._3_._peg_._1452 and 525365_._3_._peg_._1456.
- H+ + dATP + GMP <-> GDP + dADP in the cytosol. guanylate kinase (GMP:dATP), encoded by 525365_._3_._peg_._93.
- NAD + 5beta-Cholestane-3alpha,7alpha,26-triol <-> NADH + H+ + 3alpha,7alpha-Dihydroxy-5beta-cholestan-26-al in the cytosol. rxn03282 (EC 1.1.1.1), encoded by 525365_._3_._peg_._185 or 525365_._3_._peg_._8.
- H2O + Brachiose -> 2 D-Glucose in the cytosol. Isomaltose 6-alpha-D-glucanohydrolase (EC 3.2.1.10), encoded by 525365_._3_._peg_._818.
- -> RNA transcription in the cytosol. RNA transcription, encoded by 525365_._3_._peg_._1087 and 525365_._3_._peg_._1245 and 525365_._3_._peg_._1299 and 525365_._3_._peg_._1332 and 525365_._3_._peg_._1745 and 525365_._3_._peg_._1746 and 525365_._3_._peg_._1778 and 525365_._3_._peg_._2029 and 525365_._3_._peg_._2030.
- H2O + 1-tetradec-7-enoyl-sn-glycerol 3-phosphate -> 2 H+ + Glycerol-3-phosphate + tetradecenoate in the cytosol. Lysophospholipase L1 (2-acylglycerophosphotidate, n-C14:1) (periplasm) (EC 3.1.1.5), encoded by 525365_._3_._peg_._483.
- CTP + 1,2-didodecanoyl-sn-glycerol 3-phosphate <-> PPi + H+ + CDP-1,2-didodecanoylglycerol in the cytosol. CDP-diacylglycerol synthetase (n-C12:0) (EC 2.7.7.41), encoded by 525365_._3_._peg_._1304.
- alpha-D-Hexose 1-phosphate <-> alpha-D-Hexose 6-phosphate in the cytosol. alpha-D-Hexose 1-phosphate 1,6-phosphomutase (EC 5.4.2.2), encoded by 525365_._3_._peg_._821.
- NAD + Formaldehyde + Mycothiol <-> NADH + H+ + S-Formylmycothiol in the cytosol. formaldehyde:NAD+ oxidoreductase (mycothiol-formylating) (EC 1.2.1.-, 1.2.1.66), encoded by 525365_._3_._peg_._176.
- Acetyl-CoA + Maltose -> CoA + Acetyl-maltose in the cytosol. Acetyl-CoA:maltose O-acetyltransferase (EC 2.3.1.79), encoded by 525365_._3_._peg_._469.
- H2O + Ala-Leu -> L-Alanine + L-Leucine in the cytosol. aminopeptidase (EC 3.4.13.18), encoded by 525365_._3_._peg_._678 or 525365_._3_._peg_._81.
- 24 CDPglycerol + Diglucosyl-1,2 diisotetradecanoylglycerol <-> 24 CMP + 24 H+ + Isotetradecanoyllipoteichoic acid (n=24), linked, unsubstituted in the cytosol. isotetradecanoyl-lipoteichoic acid synthesis (n=24), linked, unsubstituted (EC 2.7.8.12), encoded by 525365_._3_._peg_._578.
- 24 ATP + 24 D-Alanine + Isotetradecanoyllipoteichoic acid (n=24), linked, unsubstituted -> 24 PPi + 24 AMP + 48 H+ + Isotetradecanoyllipoteichoic acid (n=24), linked, D-alanine substituted in the cytosol. isotetradecanoyl-lipoteichoic acid synthesis (n=24), unlinked, D-alanine substituted, encoded by 525365_._3_._peg_._1144.
- 24 UDP-glucose + Isotetradecanoyllipoteichoic acid (n=24), linked, unsubstituted <-> 24 UDP + Isotetradecanoyllipoteichoic acid (n=24), linked, glucose substituted in the cytosol. isotetradecanoyl-lipoteichoic acid synthesis (n=24), linked, glucose substituted (EC 2.4.1.52), encoded by 525365_._3_._peg_._573.
- NAD + Secondary alcohol <-> NADH + H+ + Ketone in the cytosol. Secondary_alcohol:NAD+ oxidoreductase (EC 1.1.1.1), encoded by 525365_._3_._peg_._185 or 525365_._3_._peg_._8.
- -> Protein biosynthesis in the cytosol. Protein biosynthesis, encoded by (525365_._3_._peg_._1500 or 525365_._3_._peg_._1810) and (525365_._3_._peg_._1765 or 525365_._3_._peg_._25) and 525365_._3_._peg_._1032 and 525365_._3_._peg_._104 and 525365_._3_._peg_._1075 and 525365_._3_._peg_._1077 and 525365_._3_._peg_._1079 and 525365_._3_._peg_._1086 and 525365_._3_._peg_._1173 and 525365_._3_._peg_._1216 and 525365_._3_._peg_._1247 and 525365_._3_._peg_._1248 and 525365_._3_._peg_._1254 and 525365_._3_._peg_._1309 and 525365_._3_._peg_._132 and 525365_._3_._peg_._1321 and 525365_._3_._peg_._1324 and 525365_._3_._peg_._1339 and 525365_._3_._peg_._1356 and 525365_._3_._peg_._1508 and 525365_._3_._peg_._1509 and 525365_._3_._peg_._1524 and 525365_._3_._peg_._1525 and 525365_._3_._peg_._1529 and 525365_._3_._peg_._158 and 525365_._3_._peg_._1581 and 525365_._3_._peg_._159 and 525365_._3_._peg_._1662 and 525365_._3_._peg_._1666 and 525365_._3_._peg_._1724 and 525365_._3_._peg_._1738 and 525365_._3_._peg_._1742 and 525365_._3_._peg_._1748 and 525365_._3_._peg_._1749 and 525365_._3_._peg_._1751 and 525365_._3_._peg_._1752 and 525365_._3_._peg_._1753 and 525365_._3_._peg_._1754 and 525365_._3_._peg_._1755 and 525365_._3_._peg_._1756 and 525365_._3_._peg_._1757 and 525365_._3_._peg_._1758 and 525365_._3_._peg_._1759 and 525365_._3_._peg_._1760 and 525365_._3_._peg_._1761 and 525365_._3_._peg_._1762 and 525365_._3_._peg_._1763 and 525365_._3_._peg_._1764 and 525365_._3_._peg_._1766 and 525365_._3_._peg_._1767 and 525365_._3_._peg_._1768 and 525365_._3_._peg_._1769 and 525365_._3_._peg_._1770 and 525365_._3_._peg_._1771 and 525365_._3_._peg_._1775 and 525365_._3_._peg_._1776 and 525365_._3_._peg_._1777 and 525365_._3_._peg_._1779 and 525365_._3_._peg_._1784 and 525365_._3_._peg_._1785 and 525365_._3_._peg_._1802 and 525365_._3_._peg_._1803 and 525365_._3_._peg_._1814 and 525365_._3_._peg_._1823 and 525365_._3_._peg_._1889 and 525365_._3_._peg_._1916 and 525365_._3_._peg_._243 and 525365_._3_._peg_._244 and 525365_._3_._peg_._261 and 525365_._3_._peg_._586 and 525365_._3_._peg_._587 and 525365_._3_._peg_._588 and 525365_._3_._peg_._79 and 525365_._3_._peg_._80 and 525365_._3_._peg_._96.
- CTP + 1,2-dihexadec-9-enoyl-sn-glycerol 3-phosphate <-> PPi + H+ + CDP-1,2-dihexadec-9-enoylglycerol in the cytosol. CDP-diacylglycerol synthetase (n-C16:1) (EC 2.7.7.41), encoded by 525365_._3_._peg_._1304.
- CTP + 1,2-dianteisopentadecanoyl-sn-glycerol 3-phosphate <-> PPi + H+ + CDP-1,2-dianteisopentadecanoylglycerol in the cytosol. anteisopentadecanoyl-phosphatidate cytidylyltransferase (EC 2.7.7.41), encoded by 525365_._3_._peg_._1304.
- H2O + 2-Acyl-sn-glycero-3-phosphoglycerol tetradec-7-enoyl -> H+ + Glycerophosphoglycerol + tetradecenoate in the cytosol. Lysophospholipase L2 (2-acylglycerophosphoglycerol, n-C14:1) (EC 3.1.1.5), encoded by 525365_._3_._peg_._483.
- 5 H2O + Dextrin -> 6 D-Glucose in the cytosol. Maltodextrin glucosidase (dextrin), encoded by 525365_._3_._peg_._818.
- UDP-glucosamine <-> UDP-galactosamine in the cytosol. UDPglucosamine 4-epimerase (EC 5.1.3.16), encoded by 525365_._3_._peg_._1474.
- H2O + Arbutin-6P <-> D-glucose-6-phosphate + Quinol in the cytosol. Arbutin 6-phosphate glucohydrolase (EC 3.2.1.86), encoded by 525365_._3_._peg_._1678 or 525365_._3_._peg_._187 or 525365_._3_._peg_._195 or 525365_._3_._peg_._199 or 525365_._3_._peg_._384 or 525365_._3_._peg_._442 or 525365_._3_._peg_._772.
- H2O + Salicin-6P -> D-glucose-6-phosphate + Saligenin in the cytosol. 6-phospho-beta-glucosidase, encoded by 525365_._3_._peg_._1678 or 525365_._3_._peg_._187 or 525365_._3_._peg_._195 or 525365_._3_._peg_._199 or 525365_._3_._peg_._384 or 525365_._3_._peg_._442 or 525365_._3_._peg_._772.
- ATP + Phycite <-> ADP + D-Erythritol 4-phosphate in the cytosol. ATP:erythritol 4-phosphotransferase (EC 2.7.1.27), encoded by 525365_._3_._peg_._812 or 525365_._3_._peg_._813.
- hexadecanoyl-acp + Malonyl-acyl-carrierprotein- -> CO2 + ACP + 3-Oxooctodecanoyl-ACP in the cytosol. 3-Oxooctodecanoyl-ACP:malonyl-[acyl-carrier-protein] C-acyltransferase (decarboxylating) (EC 2.3.1.0), encoded by 525365_._3_._peg_._1452 and 525365_._3_._peg_._1456.
- H2O + 5-Hydroxyisourate -> CO2 + H+ + (R)-Allantoin in the cytosol. rxn04132, no gene assigned.
- 24 CDPglycerol + Diglucosyl-1,2 dianteisopentadecanoylglycerol <-> 24 CMP + 24 H+ + Anteisopentadecanoyllipoteichoic acid (n=24), linked, unsubstituted in the cytosol. anteisopentadecanoyl-lipoteichoic acid synthesis (n=24), linked, unsubstituted (EC 2.7.8.12), encoded by 525365_._3_._peg_._578.
- 24 UDP-glucose + Anteisopentadecanoyllipoteichoic acid (n=24), linked, unsubstituted <-> 24 UDP + Anteisopentadecanoyllipoteichoic acid (n=24), linked, glucose substituted in the cytosol. anteisopentadecanoyl-lipoteichoic acid synthesis (n=24), linked, glucose substituted (EC 2.4.1.52), encoded by 525365_._3_._peg_._573.
- 24 ATP + 24 D-Alanine + Anteisopentadecanoyllipoteichoic acid (n=24), linked, unsubstituted -> 24 PPi + 24 AMP + 47 H+ + Anteisopentadecanoyllipoteichoic acid (n=24), linked, D-alanine substituted in the cytosol. anteisopentadecanoyl-lipoteichoic acid synthesis (n=24), unlinked, D-alanine substituted, encoded by 525365_._3_._peg_._1144.
- H2O + 2-Acyl-sn-glycero-3-phosphoethanolamine tetradec-7-enoyl -> H+ + Glycerophosphoethanolamine + tetradecenoate in the cytosol. Lysophospholipase L2 (2-acylglycerophosphoethanolamine, n-C14:1) (EC 3.1.1.5), encoded by 525365_._3_._peg_._483.
- ATP + Protein histidine <-> ADP + H+ + Protein N-pros-phosphohistidine in the cytosol. ATP:protein-L-histidine N(pi)-phosphotransferase (EC 2.7.13.1), encoded by 525365_._3_._peg_._10 or 525365_._3_._peg_._36 or 525365_._3_._peg_._817.
- CTP + 1,2-dioctadec-11-enoyl-sn-glycerol 3-phosphate <-> PPi + H+ + CDP-1,2-dioctadec-11-enoylglycerol in the cytosol. CDP-diacylglycerol synthetase (n-C18:1) (EC 2.7.7.41), encoded by 525365_._3_._peg_._1304.
- CMP-N-acetylneuraminate + GM2 <-> CMP + H+ + GD2 in the cytosol. rxn06750 (EC 2.4.99.8), encoded by 525365_._3_._peg_._88.
- H+ + Malonate -> CO2 + Acetate in the cytosol. malonate carboxy-lyase (biotin-independent/biotin-dependent) (EC 4.1.1.88, 4.1.1.89), encoded by 525365_._3_._peg_._1569 and 525365_._3_._peg_._1569 and 525365_._3_._peg_._1570 and 525365_._3_._peg_._1571.
- CTP + 1,2-dihexadecanoyl-sn-glycerol 3-phosphate <-> PPi + H+ + CDP-1,2-dihexadecanoylglycerol in the cytosol. CDP-diacylglycerol synthetase (n-C16:0) (EC 2.7.7.41), encoded by 525365_._3_._peg_._1304.
- NADH + H+ + 4-methyl-trans-pent-2-enoyl-ACP -> NAD + 4-methyl-pentanoyl-ACP in the cytosol. 4-methyl-trans-pent-2-enoyl-ACP:NAD+ oxidoreductase (A-specific) (EC 1.3.1.0), encoded by 525365_._3_._peg_._1446.
- Malonyl-acyl-carrierprotein- + 4-methyl-pentanoyl-ACP -> CO2 + ACP + 6-methyl-3-oxo-heptanoyl-ACP in the cytosol. 4-methyl-pentanoyl-ACP:malonyl-[acyl-carrier-protein] C-acyltransferase (decarboxylating) (EC 2.3.1.0), encoded by 525365_._3_._peg_._1452 and 525365_._3_._peg_._1456.
- NADH + H+ + 12-methyl-trans-tridec-2-enoyl-ACP -> NAD + 12-methyl-tridecanoyl-ACP in the cytosol. 12-methyl-trans-tridec-2-enoyl-ACP:NAD+ oxidoreductase (A-specific) (EC 1.3.1.0), encoded by 525365_._3_._peg_._1446.
- Malonyl-acyl-carrierprotein- + 12-methyl-tridecanoyl-ACP -> CO2 + ACP + 14-methyl-3-oxo-pentadecanoyl-ACP in the cytosol. 12-methyl-tridecanoyl-ACP:malonyl-[acyl-carrier-protein] C-acyltransferase (decarboxylating) (EC 2.3.1.0), encoded by 525365_._3_._peg_._1452 and 525365_._3_._peg_._1456.
- Protein serine <-> [Protein]-D-serine in the cytosol. [Protein]-L-serine epimerase (EC 5.1.1.16), encoded by 525365_._3_._peg_._1901.
- ADP + ribose-5-phosphate <-> Phosphate + ADPribose in the cytosol. ADP:D-ribose-5-phosphate adenylyltransferase (EC 2.7.7.35), encoded by 525365_._3_._peg_._571.
- 24 CDPglycerol + Diglucosyl-1,2 diisopentadecanoylglycerol <-> 24 CMP + 24 H+ + Isopentadecanoyllipoteichoic acid (n=24), linked, unsubstituted in the cytosol. isopentadecanoyl-lipoteichoic acid synthesis (n=24), linked, unsubstituted (EC 2.7.8.12), encoded by 525365_._3_._peg_._578.
- 24 UDP-glucose + Isopentadecanoyllipoteichoic acid (n=24), linked, unsubstituted <-> 24 UDP + Isopentadecanoyllipoteichoic acid (n=24), linked, glucose substituted in the cytosol. isopentadecanoyl-lipoteichoic acid synthesis (n=24), linked, glucose substituted (EC 2.4.1.52), encoded by 525365_._3_._peg_._573.
- 24 ATP + 24 D-Alanine + Isopentadecanoyllipoteichoic acid (n=24), linked, unsubstituted -> 24 PPi + 24 AMP + 48 H+ + Isopentadecanoyllipoteichoic acid (n=24), linked, D-alanine substituted in the cytosol. isopentadecanoyl-lipoteichoic acid synthesis (n=24), unlinked, D-alanine substituted, encoded by 525365_._3_._peg_._1144.
- CMP-N-acetylneuraminate + alpha-N-Acetylneuraminyl-2,3-beta-D-galactosyl-R <-> CMP + H+ + alpha-N-Acetylneuraminyl-2,8-alpha-N-acetylneuraminyl-2,3-beta-D- galactosyl-R in the cytosol. CMP-N-acetylneuraminate:alpha-N-acetylneuraminyl-2,3-beta-D-galactoside alpha-2,8-N-acetylneuraminyltransferase (EC 2.4.99.8), encoded by 525365_._3_._peg_._88.
- H2O + H+ + L-2-Lysophosphatidylethanolamine -> Glycerophosphoethanolamine + ocdca in the cytosol. Lysophospholipase L1 (2-acylglycerophosphoethanolamine, n-C18:0) (periplasm) (EC 3.1.1.5), encoded by 525365_._3_._peg_._483.
- 3-Lysolecithin <-> 2-Lysolecithin in the cytosol. Lysolecithin 2,3-acylmutase (EC 5.4.1.1), encoded by 525365_._3_._peg_._765.
- CTP + 1,2-diisopentadecanoyl-sn-glycerol 3-phosphate <-> PPi + H+ + CDP-1,2-diisopentadecanoylglycerol in the cytosol. isopentadecanoyl-phosphatidate cytidylyltransferase (EC 2.7.7.41), encoded by 525365_._3_._peg_._1304.
- NAD + Dihydrolipoamide <-> NADH + H+ + Lipoamide in the cytosol. Dihydrolipoamide:NAD+ oxidoreductase (EC 1.8.1.4), encoded by 525365_._3_._peg_._448.
- H2O + 2-tetradec-7-enoyl-sn-glycerol 3-phosphate -> 2 H+ + Glycerol-3-phosphate + tetradecenoate in the cytosol. Lysophospholipase L2 (2-acylglycerophosphotidate, n-C14:1) (EC 3.1.1.5), encoded by 525365_._3_._peg_._483.
- H2O + cellobiose 6-phoshate -> D-Glucose + D-glucose-6-phosphate in the cytosol. 6-phospho-beta-D-glucosyl-(1->4)-D-glucose 6-phosphoglucohydrolase (EC 3.2.1.86), encoded by (525365_._3_._peg_._1678 or 525365_._3_._peg_._187 or 525365_._3_._peg_._195 or 525365_._3_._peg_._199 or 525365_._3_._peg_._384 or 525365_._3_._peg_._442 or 525365_._3_._peg_._772) or (525365_._3_._peg_._1678 or 525365_._3_._peg_._187 or 525365_._3_._peg_._195 or 525365_._3_._peg_._199 or 525365_._3_._peg_._384 or 525365_._3_._peg_._442 or 525365_._3_._peg_._772).
- NADH + H+ + 8-methyl-trans-non-2-enoyl-ACP -> NAD + 8-methyl-nonanoyl-ACP in the cytosol. 8-methyl-trans-non-2-enoyl-ACP:NAD+ oxidoreductase (A-specific) (EC 1.3.1.0), encoded by 525365_._3_._peg_._1446.
- Malonyl-acyl-carrierprotein- + 8-methyl-nonanoyl-ACP -> CO2 + ACP + 10-methyl-3-oxo-undecanoyl-ACP in the cytosol. 8-methyl-nonanoyl-ACP:malonyl-[acyl-carrier-protein] C-acyltransferase (decarboxylating) (EC 2.3.1.0), encoded by 525365_._3_._peg_._1452 and 525365_._3_._peg_._1456.
- 24 CDPglycerol + Diglucosyl-1,2 dimyristoylglycerol <-> 24 CMP + 24 H+ + Myristoyllipoteichoic acid (n=24), linked, unsubstituted in the cytosol. myristoyl-lipoteichoic acid synthesis (n=24), linked, unsubstituted (EC 2.7.8.12), encoded by 525365_._3_._peg_._578.
- 24 ATP + 24 D-Alanine + Myristoyllipoteichoic acid (n=24), linked, unsubstituted -> 24 PPi + 24 AMP + 50 H+ + Myristoyllipoteichoic acid (n=24), linked, D-alanine substituted in the cytosol. myristoyl-lipoteichoic acid synthesis (n=24), unlinked, D-alanine substituted, encoded by 525365_._3_._peg_._1144.
- 24 UDP-glucose + Myristoyllipoteichoic acid (n=24), linked, unsubstituted <-> 24 UDP + Myristoyllipoteichoic acid (n=24), linked, glucose substituted in the cytosol. myristoyl-lipoteichoic acid synthesis (n=24), linked, glucose substituted (EC 2.4.1.52), encoded by 525365_._3_._peg_._573.
- ATP + NH3 + Undecaprenyl-diphospho-N-acetylmuramoyl--N-acetylglucosamine-L-ala-D-glu-meso-2-6-diaminopimeloyl-D-ala-D-ala -> ADP + Phosphate + H+ + Undecaprenyl-diphospho-N-acetylmuramoyl-(N-acetylglucosamine)-L-alanyl-D-glutaminyl-meso-2,6-diaminopimeloyl-D-alanyl-D-alanine in the cytosol. Undecaprenyl-diphospho-N-acetylmuramoyl-(N-acetylglucosamine)- (EC 6.3.1.2), encoded by 525365_._3_._peg_._1493.
- 45 CDPglycerol + N-Acetyl-beta-D-mannosaminyl-1,4-N-acetyl-D- glucosaminyldiphosphoundecaprenol <-> 45 CMP + 45 H+ + Prenol-45n teichoic acid in the cytosol. CDP-glycerol:poly(glycerophosphate) glycerophosphotransferase (EC 2.7.8.12), encoded by 525365_._3_._peg_._578 and 525365_._3_._peg_._578.
- 45 UDP-glucose + Prenol-45n teichoic acid <-> 45 UDP + Prenol-45n teichoic acid-glucose substituted in the cytosol. Poly(glycerol-phosphate) alpha-glucosyltransferase (EC 2.4.1.52), encoded by 525365_._3_._peg_._573.
- 45 ATP + 45 D-Alanine + Prenol-45n teichoic acid -> 45 PPi + 45 AMP + 90 H+ + Prenol-45n teichoic acid-alanine substituted in the cytosol. D-alanine-poly(phosphoribitol) ligase (EC 6.1.1.13), encoded by 525365_._3_._peg_._1141 and 525365_._3_._peg_._1142 and 525365_._3_._peg_._1144.
- AMP + Triphosphate <-> ADP + PPi in the cytosol. adenylate kinase (Inorganic triphosphate), encoded by 525365_._3_._peg_._1773.
- H2O + 5-Hydroxyisourate -> CO2 + H+ + Allantoin in the cytosol. rxn04133, no gene assigned.
- 24 CDPglycerol + Diglucosyl-1,2 dipalmitoylglycerol <-> 24 CMP + 24 H+ + Palmitoyllipoteichoic acid (n=24), linked, unsubstituted in the cytosol. palmitoyl-lipoteichoic acid synthesis (n=24), linked, unsubstituted (EC 2.7.8.12), encoded by 525365_._3_._peg_._578.
- 24 UDP-glucose + Palmitoyllipoteichoic acid (n=24), linked, unsubstituted <-> 24 UDP + Palmitoyllipoteichoic acid (n=24), linked, glucose substituted in the cytosol. palmitoyl-lipoteichoic acid synthesis (n=24), linked, glucose substituted (EC 2.4.1.52), encoded by 525365_._3_._peg_._573.
- 24 ATP + 24 D-Alanine + Palmitoyllipoteichoic acid (n=24), linked, unsubstituted -> 24 PPi + 24 AMP + 48 H+ + Palmitoyllipoteichoic acid (n=24), linked, D-alanine substituted in the cytosol. palmitoyl-lipoteichoic acid synthesis (n=24), unlinked, D-alanine substituted, encoded by 525365_._3_._peg_._1144.
- H2O2 + trdrd -> 2 H2O + trdox in the cytosol. hydrogen peroxide reductase (thioredoxin) (EC 1.11.1.-), encoded by Thioredoxin.
- NADH + H+ + trans-Octodec-2-enoyl-ACP -> NAD + Octodecanoyl-ACP in the cytosol. trans-Octodec-2-enoyl-ACP:NAD+ oxidoreductase (A-specific) (EC 1.3.1.0), encoded by 525365_._3_._peg_._1446.
- CTP + 1,2-ditetradecanoyl-sn-glycerol 3-phosphate <-> PPi + H+ + CDP-1,2-ditetradecanoylglycerol in the cytosol. CDP-diacylglycerol synthetase (n-C14:0) (EC 2.7.7.41), encoded by 525365_._3_._peg_._1304.
- O2 + 2 2-Octaprenylphenol -> 2 2-Octaprenyl-6-hydroxyphenol in the cytosol. 2-octaprenylphenol hydroxylase, no gene assigned.
- H2O + 30 UDP-glucose + 30 UDP-N-acetyl-D-galactosamine -> 30 UDP + 30 H+ + 30 UMP + tcam in the cytosol. TECA4S, no gene assigned.
- H2O + Adenosine 3-5-bisphosphate -> Phosphate + AMP in the cytosol. Adenosine 3',5'-bisphosphate 3'-phosphohydrolase (EC 3.1.3.7), no gene assigned.
- O2 + 2-Octaprenyl-6-methoxyphenol -> H2O + 2-Octaprenyl-6-methoxy-1,4-benzoquinone in the cytosol. 2-octaprenyl-6-methoxyphenol hydroxylase, no gene assigned.
- Isopentenyldiphosphate + all-trans-Hexaprenyl diphosphate -> PPi + H+ + all-trans-Heptaprenyl diphosphate in the cytosol. trans-hexaprenyltranstransferase (EC 2.5.1.-, 2.5.1.30), no gene assigned.
- Isopentenyldiphosphate + all-trans-Heptaprenyl diphosphate -> PPi + H+ + Farnesylfarnesylgeraniol in the cytosol. rxn12008 (EC 2.5.1.-), no gene assigned.
- NAD + H+ + 2 Cob(I)yrinate diamide -> NADH + 2 Cob(II)yrinate diamide in the cytosol. cob(II)yrinic acid a,c-diamide reductase, no gene assigned.
- ATP + H2CO3 + Holo-[carboxylase] <-> ADP + Phosphate + H+ + Carboxybiotin-carboxyl-carrier protein in the cytosol. biotin-carboxyl-carrier-protein:carbon-dioxide ligase (ADP-forming) (EC 6.3.4.14), encoded by 525365_._3_._peg_._1449 and 525365_._3_._peg_._1451.
- Acetyl-CoA + Carboxybiotin-carboxyl-carrier protein -> Malonyl-CoA + Holo-[carboxylase] in the cytosol. Acetyl-CoA:carbon-dioxide ligase (ADP-forming) (EC 6.4.1.2), encoded by 525365_._3_._peg_._1447 and 525365_._3_._peg_._1448.
- NADH + H+ + Menaquinone 8 -> NAD + Menaquinol 8 in the cytosol. NADH dehydrogenase (menaquinone-8 & 0 protons) (EC 1.6.5.3), encoded by 525365_._3_._peg_._1177.
- ADPglucose + glycogen(n-1) <-> ADP + Glycogen in the cytosol. glycogen synthase (ADPGlc) (EC 2.4.1.21), encoded by 525365_._3_._peg_._735.
- Phosphate + Glycogen <-> Glucose-1-phosphate + glycogen(n-1) in the cytosol. 1,4-alpha-glucan-branching enzyme, encoded by 525365_._3_._peg_._736.
- L-Lactate + Menaquinone 8 -> Pyruvate + Menaquinol 8 in the cytosol. L-Lactate dehydrogenase (menaquinone) (EC 1.1.2.3), encoded by 525365_._3_._peg_._1506 or 525365_._3_._peg_._1732 or 525365_._3_._peg_._216.
- S-Adenosyl-homocysteine + H+ + Acetaldehyde + Cobalt-precorrin 6 -> H2O + S-Adenosyl-L-methionine + Cobalt-precorrin 5 in the cytosol. precorrin-5 C1-methyltransferase (EC 2.1.1.-), no gene assigned.
- S-Adenosyl-L-methionine + 2-Demethylmenaquinone 8 -> S-Adenosyl-homocysteine + H+ + Menaquinone 8 in the cytosol. S-adenosylmethione:2-demethylmenaquinone methyltransferase, no gene assigned.
- S-Adenosyl-homocysteine + Cobalt-precorrin 3 -> S-Adenosyl-L-methionine + 2 H+ + Cobalt-precorrin 2 in the cytosol. Cobalt-precorrin-2 C(20)-methyltransferase (EC 2.1.1.151), no gene assigned.
- S-Adenosyl-homocysteine + H+ + Menaquinone 7 -> S-Adenosyl-L-methionine + 2dmmq7 in the cytosol. S-adenosylmethione:2-demthylmenaquinone methyltransferase (menaquinone 7), no gene assigned.
- NADH + CO2 + PPi + H+ + 2dmmq7 -> NAD + 1-4-Dihydroxy-2-naphthoate + all-trans-Heptaprenyl diphosphate in the cytosol. 1,4-dihydroxy-2-naphthoate octaprenyltransferase, no gene assigned.
- CO2 + 2 S-Adenosyl-homocysteine + H+ + Cobalt-precorrin 8 -> 2 S-Adenosyl-L-methionine + Cobalt-precorrin 6B in the cytosol. precorrin-6Y C5,15-methyltransferase (decarboxylating) (EC 2.1.1.132), no gene assigned.